Path2Models BMID000000140626: Polyketide sugar unit biosynthesis
Organism: Ethanoligenens harbinense (strain DSM 18485 / JCM 12961 / CGMCC 1.5033 / YUAN-3)
4 reactions and 8 genes.
The model assigns no subsystems; reactions are grouped by the KEGG pathway of their KEGG reaction, so a group may be only a fragment of its pathway. Arrows are two-way because the pipeline did not curate directions.

1. dTDP-6-deoxy-L-talose:NADP+ 4-oxidoreductase, EC 1.1.1.133, 1.1.1.134
   H(+) + dTDP-4-dehydro-6-deoxy-L-mannose(2-) + NADPH <=> NADP(+) + dTDP-6-deoxy-beta-L-mannose  (intracellular)
   Genes: Ethha_1539 or MetaCyc_GIWT_1576_MONOMER
   KEGG R02776, R02777

2. dTDP-4-dehydro-6-deoxy-D-glucose 3,5-epimerase, EC 5.1.3.13
   dTDP-4-dehydro-6-deoxy-L-mannose(2-) <=> dTDP-4-dehydro-6-deoxy-alpha-D-glucose  (intracellular)
   Genes: Ethha_1538 or MetaCyc_GIWT_1575_MONOMER
   KEGG R06514

3. dTDPglucose 4,6-hydro-lyase, EC 4.2.1.46
   H2O + dTDP-4-dehydro-6-deoxy-alpha-D-glucose <=> dTDP-alpha-D-glucose  (intracellular)
   Genes: Ethha_1537 or MetaCyc_GIWT_1574_MONOMER
   KEGG R06513

4. dTTP:alpha-D-glucose-1-phosphate thymidylyltransferase, EC 2.7.7.24, 2.7.7.33
   H(+) + diphosphate(3-) + dTDP-alpha-D-glucose <=> H(+) + dTTP(3-) + alpha-D-glucose 1-phosphate(2-)  (intracellular)
   Genes: Ethha_1541 or MetaCyc_GIWT_1578_MONOMER
   KEGG R02328